Glycolysis / Gluconeogenesis in Staphylococcus aureus (strain JH9)
Subsystem of Path2Models BMID000000141412, a genome-scale metabolic model of Staphylococcus aureus (strain JH9). It holds 45 reactions and 50 genes.
The model assigns no subsystems; reactions are grouped by the KEGG pathway of their KEGG reaction, so a group may be only a fragment of its pathway. Arrows are two-way because the pipeline did not curate directions.

- D-fructofuranose 1,6-bisphosphate(4-) ⇌ D-glyceraldehyde 3-phosphate + glycerone phosphate in the intracellular. D-fructose-1,6-bisphosphate D-glyceraldehyde-3-phosphate-lyase (glycerone-phosphate-forming) (EC 4.1.2.13), encoded by SaurJH9_2161 or SaurJH9_2628.
- H(+) + NADH(2-) + 3-phosphonato-D-glyceroyl phosphate(4-) ⇌ D-glyceraldehyde 3-phosphate + NAD(+) + phosphate in the intracellular. D-glyceraldehyde-3-phosphate:NAD+ oxidoreductase (phosphorylating) (EC 1.2.1.12, 1.2.1.13, 1.2.1.59), encoded by SaurJH9_0797 or SaurJH9_1744.
- glycerone phosphate ⇌ D-glyceraldehyde 3-phosphate in the intracellular. D-glyceraldehyde-3-phosphate aldose-ketose-isomerase (EC 5.3.1.1), encoded by SaurJH9_0799.
- H(+) + 3-phosphonato-D-glyceroyl phosphate(4-) + NADPH ⇌ NADP(+) + D-glyceraldehyde 3-phosphate + phosphate in the intracellular. D-glyceraldehyde-3-phosphate:NADP+ oxidoreductase (phosphorylating) (EC 1.2.1.13, 1.2.1.59), encoded by SaurJH9_0797 or SaurJH9_1744.
- H2O + NADP(+) + acetaldehyde ⇌ 2 H(+) + acetate + NADPH in the intracellular. Acetaldehyde:NADP+ oxidoreductase (EC 1.2.1.3, 1.2.1.4, 1.2.1.5), encoded by SaurJH9_0153 or SaurJH9_1977 or SaurJH9_2158.
- H2O + acetaldehyde + NAD(+) ⇌ 2 H(+) + NADH(2-) + acetate in the intracellular. Acetaldehyde:NAD+ oxidoreductase (EC 1.17.1.4, 1.2.1.18, 1.2.1.19, 1.2.1.21, 1.2.1.22, 1.2.1.24, 1.2.1.28, 1.2.1.3, 1.2.1.31, 1.2.1.32, 1.2.1.36, 1.2.1.39, 1.2.1.41, 1.2.1.46, 1.2.1.47, 1.2.1.48, 1.2.1.5, 1.2.1.69, 1.2.1.8, 1.5.1.12), encoded by SaurJH9_0153 or SaurJH9_1977 or SaurJH9_2158.
- diphosphate(3-) + AMP + acetyl-CoA(4-) ⇌ CoA + acetate + ATP in the intracellular. Acetate:CoA ligase (AMP-forming) (EC 6.2.1.1), encoded by SaurJH9_1788 or SaurJH9_2631.
- CoA + acetate + ATP ⇌ acetyl-CoA(4-) + ADP + phosphate in the intracellular. Acetate:CoA ligase (ADP-forming) (EC 6.2.1.13), encoded by SaurJH9_1788 or SaurJH9_2631.
- dihydrolipoylprotein + acetyl-CoA(4-) ⇌ CoA + [Dihydrolipoyllysine-residue acetyltransferase] S-acetyldihydrolipoyllysine in the intracellular. acetyl-CoA:enzyme N6-(dihydrolipoyl)lysine S-acetyltransferase (EC 2.3.1.12), encoded by SaurJH9_1155 or SaurJH9_1153 or SaurJH9_1154 or SaurJH9_1156 or SaurJH9_1577.
- H(+) + [Dihydrolipoyllysine-residue acetyltransferase] S-acetyldihydrolipoyllysine + Thiamine diphosphate ⇌ 2-Hydroxyethyl-ThPP + Enzyme N6-(lipoyl)lysine in the intracellular. R03270 (EC 1.2.4.1), encoded by SaurJH9_1153 or SaurJH9_1154 or SaurJH9_1155 or SaurJH9_1156 or SaurJH9_1577.
- H(+) + H(+) + pyruvate + Thiamine diphosphate ⇌ CO(2) + 2-Hydroxyethyl-ThPP in the intracellular. pyruvate:thiamin diphosphate acetaldehydetransferase (decarboxylating) (EC 1.2.4.1, 2.2.1.6, 4.1.1.1), encoded by SaurJH9_1153 or SaurJH9_1154 or SaurJH9_2091 or SaurJH9_2092 or SaurJH9_2237 or SaurJH9_1155 or SaurJH9_1156 or SaurJH9_1577.
- CO(2) + ADP + phosphoenolpyruvate ⇌ ATP + oxaloacetate in the intracellular. ATP:oxaloacetate carboxy-lyase (transphosphorylating;phosphoenolpyruvate-forming) (EC 4.1.1.49), encoded by SaurJH9_1842.
- H(+) + oxaloacetate + GTP ⇌ CO(2) + GDP(2-) + phosphoenolpyruvate in the intracellular. GTP:oxaloacetate carboxy-lyase (adding GTP;phosphoenolpyruvate-forming) (EC 4.1.1.32), encoded by SaurJH9_1842.
- H(+) + CO(2) + reduced ferredoxin + acetyl-CoA(4-) ⇌ CoA + oxidized ferredoxin + pyruvate in the intracellular. pyruvate:ferredoxin 2-oxidoreductase (CoA-acetylating) (EC 1.2.7.-, 1.2.7.1), encoded by SaurJH9_0210 or SaurJH9_1153 or SaurJH9_1154 or SaurJH9_1155 or SaurJH9_1156 or SaurJH9_1577.
- H(+) + NADH(2-) + pyruvate ⇌ (S)-lactate + NAD(+) in the intracellular. (S)-Lactate:NAD+ oxidoreductase (EC 1.1.1.27), encoded by SaurJH9_0225 or SaurJH9_2624.
- H(+) + NADH(2-) + acetaldehyde ⇌ ethanol + NAD(+) in the intracellular. ethanol:NAD+ oxidoreductase (EC 1.1.1.1, 1.1.1.6, 1.1.1.71, 1.1.1.78), encoded by SaurJH9_0134 or SaurJH9_0628.
- H(+) + NADPH + acetaldehyde ⇌ ethanol + NADP(+) in the intracellular. Ethanol:NADP+ oxidoreductase (EC 1.1.1.1, 1.1.1.184, 1.1.1.191, 1.1.1.2, 1.1.1.21, 1.1.1.215, 1.1.1.263, 1.1.1.265, 1.1.1.283, 1.1.1.71, 1.1.1.72, 1.1.1.79, 1.1.1.91), encoded by SaurJH9_0134 or SaurJH9_0628.
- 2 H(+) + 2 ferrocytochrome c + acetaldehyde ⇌ 2 ferricytochrome c + ethanol in the intracellular. ethanol:cytochrome c oxidoreductase (EC 1.1.2.8), encoded by SaurJH9_0134 or SaurJH9_0628.
- 2 H(+) + 2 a reduced cytochrome cL + acetaldehyde ⇌ ethanol + 2 Cytochrome cL in the intracellular. ethanol:cytochrome c oxidoreductase (EC 1.1.2.7), encoded by SaurJH9_0134 or SaurJH9_0628.
- H(+) + NADH(2-) + Enzyme N6-(lipoyl)lysine ⇌ dihydrolipoylprotein + NAD(+) in the intracellular. enzyme N6-(dihydrolipoyl)lysine:NAD+ oxidoreductase (EC 1.8.1.4), encoded by SaurJH9_1156 or SaurJH9_1577 or SaurJH9_1349 or SaurJH9_1350 or SaurJH9_1473 or SaurJH9_1474 or SaurJH9_1574 or SaurJH9_1575 or SaurJH9_1576 or SaurJH9_1153 or SaurJH9_1154 or SaurJH9_1155.
- pyruvate + ATP ⇌ H(+) + ADP + phosphoenolpyruvate in the intracellular. ATP:pyruvate 2-O-phosphotransferase (EC 2.7.1.40), encoded by SaurJH9_1754 or SaurJH9_1526.
- H2O + phosphoenolpyruvate ⇌ 2-phospho-D-glycerate in the intracellular. 2-phospho-D-glycerate hydro-lyase (phosphoenolpyruvate-forming) (EC 4.2.1.11), encoded by SaurJH9_0801.
- 3-phospho-D-glycerate ⇌ 2-phospho-D-glycerate in the intracellular. 2-Phospho-D-glycerate 2,3-phosphomutase (EC 5.4.2.1, 5.4.2.4), encoded by SaurJH9_0424 or SaurJH9_0800 or SaurJH9_0824 or SaurJH9_2442.
- H(+) + CO(2) + phosphoenolpyruvate + IDP ⇌ ITP(3-) + oxaloacetate in the intracellular. ITP:oxaloacetate carboxy-lyase (adding ITP; phosphoenolpyruvate-forming) (EC 4.1.1.32, 4.1.1.49), encoded by SaurJH9_1842.
- H(+) + D-fructofuranose 1,6-bisphosphate(4-) + ADP ⇌ ATP + beta-D-fructofuranose 6-phosphate(2-) in the intracellular. ATP:D-fructose-6-phosphate 1-phosphotransferase (EC 2.7.1.11), encoded by SaurJH9_1755 or SaurJH9_2539.
- H2O + D-fructofuranose 1,6-bisphosphate(4-) ⇌ beta-D-fructofuranose 6-phosphate(2-) + phosphate in the intracellular. D-Fructose-1,6-bisphosphate 1-phosphohydrolase (EC 3.1.3.11), encoded by SaurJH9_2539 or SaurJH9_1755.
- beta-D-fructofuranose 6-phosphate(2-) ⇌ alpha-D-glucose 6-phosphate(2-) in the intracellular. alpha-D-Glucose 6-phosphate ketol-isomerase (EC 5.3.1.9), encoded by SaurJH9_0962 or SaurJH9_2766.
- 2 H(+) + alpha-D-glucose 6-phosphate(2-) + Protein histidine ⇌ D-glucopyranose + Protein N(pi)-phospho-L-histidine in the intracellular. Protein-N(pai)-phosphohistidine:sugar N(pai)-phosphotransferase (EC 2.7.1.69), encoded by SaurJH9_0227 or SaurJH9_1482.
- 2 H(+) + arbutin 6-phosphate + Protein histidine ⇌ hydroquinone O-beta-D-glucopyranoside + Protein N(pi)-phospho-L-histidine in the intracellular. Protein-N(pai)-phosphohistidine:sugar N(pai)-phosphotransferase (EC 2.7.1.69), encoded by SaurJH9_1482 or SaurJH9_2347.
- 2 H(+) + salicin-6-phosphate + Protein histidine ⇌ salicin + Protein N(pi)-phospho-L-histidine in the intracellular. Protein-N(pai)-phosphohistidine:sugar N(pai)-phosphotransferase (EC 2.7.1.69), encoded by SaurJH9_1482.
- alpha-D-glucose 6-phosphate(2-) ⇌ alpha-D-glucose 1-phosphate(2-) in the intracellular. alpha-D-Glucose 1-phosphate 1,6-phosphomutase (EC 5.4.2.10, 5.4.2.2, 5.4.2.5, 5.4.2.6, 5.4.2.8), encoded by SaurJH9_2517.
- alpha-D-glucose 6-phosphate(2-) ⇌ beta-D-glucose 6-phosphate(2-) in the intracellular. alpha-D-Glucose 6-phosphate ketol-isomerase (EC 5.1.3.15, 5.3.1.9), encoded by SaurJH9_0962 or SaurJH9_2766.
- beta-D-fructofuranose 6-phosphate(2-) ⇌ beta-D-glucose 6-phosphate(2-) in the intracellular. D-glucose-6-phosphate aldose-ketose-isomerase (EC 5.3.1.9), encoded by SaurJH9_0962 or SaurJH9_2766.
- H(+) + beta-D-glucose 6-phosphate(2-) + ADP ⇌ beta-D-glucose + ATP in the intracellular. ATP:beta-D-glucose 6-phosphotransferase (EC 2.7.1.1, 2.7.1.2), encoded by SaurJH9_1605.
- beta-D-glucose ⇌ alpha-D-glucose in the intracellular. D-glucose 1-epimerase (EC 5.1.3.3), encoded by SaurJH9_2363.
- H(+) + alpha-D-glucose 6-phosphate(2-) + ADP ⇌ ATP + alpha-D-glucose in the intracellular. ATP:alpha-D-glucose 6-phosphotransferase (EC 2.7.1.1, 2.7.1.2), encoded by SaurJH9_1605.
- H2O + alpha-D-glucose 6-phosphate(2-) ⇌ phosphate + alpha-D-glucose in the intracellular. alpha-D-Glucose 6-phosphate phosphohydrolase (EC 3.1.3.9), encoded by SaurJH9_1605.
- an oligophosphate + alpha-D-glucose ⇌ an oligophosphate + alpha-D-glucose 6-phosphate(2-) in the intracellular. Polyphosphate:D-glucose 6-phosphotransferase (EC 2.7.1.63), encoded by SaurJH9_1605.
- beta-D-glucose + an oligophosphate ⇌ an oligophosphate + beta-D-glucose 6-phosphate(2-) in the intracellular. Polyphosphate:D-glucose 6-phosphotransferase (EC 2.7.1.63), encoded by SaurJH9_1605.
- H2O + arbutin 6-phosphate ⇌ hydroquinone + beta-D-glucose 6-phosphate(2-) in the intracellular. Arbutin 6-phosphate glucohydrolase (EC 3.2.1.86), encoded by SaurJH9_0251.
- H2O + salicin-6-phosphate ⇌ salicyl alcohol + beta-D-glucose 6-phosphate(2-) in the intracellular. Salicin 6-phosphate glucohydrolase (EC 3.2.1.86), encoded by SaurJH9_0251.
- H(+) + AMP + beta-D-glucose 6-phosphate(2-) ⇌ beta-D-glucose + ADP in the intracellular. ADP:D-glucose 6-phosphotransferase (EC 2.7.1.147), encoded by SaurJH9_1605.
- H(+) + AMP + alpha-D-glucose 6-phosphate(2-) ⇌ ADP + alpha-D-glucose in the intracellular. ADP:D-glucose 6-phosphotransferase (EC 2.7.1.147), encoded by SaurJH9_1605.
- H(+) + AMP + D-fructofuranose 1,6-bisphosphate(4-) ⇌ ADP + beta-D-fructofuranose 6-phosphate(2-) in the intracellular. ADP:D-fructose-6-phosphate 1-phosphotransferase (EC 2.7.1.146), encoded by SaurJH9_1755 or SaurJH9_2539.
- 3-phosphonato-D-glyceroyl phosphate(4-) + ADP ⇌ 3-phospho-D-glycerate + ATP in the intracellular. ATP:3-phospho-D-glycerate 1-phosphotransferase (EC 2.7.2.3), encoded by SaurJH9_0798.